One subsystem of Model Exported from COBRA Toolbox (emilpaulitz/PCM), a genome-scale metabolic model of an organism or community that the file does not name: 6 reactions and 3 genes.

reaction | equation | compartment | EC | gene rule | PMID
(R)-S-Lactoylglutathione hydrolase | H2O, water + (R)-S-Lactoylglutathione -> Glutathione + 2 H+, proton + (R)-Lactate | chloroplast | - | ATBla_1_1G15030 | -
(R)-S-Lactoylglutathione hydrolase (reversible) | Glutathione + 2 H+, proton + (R)-Lactate -> H2O, water + (R)-S-Lactoylglutathione | chloroplast | - | ATBla_1_1G15030 | -
(R)-S-Lactoylglutathione hydrolase | H2O, water + (R)-S-Lactoylglutathione -> Glutathione + 2 H+, proton + (R)-Lactate | chloroplast | - | ATBla_1_2G30630 | -
(R)-S-Lactoylglutathione hydrolase (reversible) | Glutathione + 2 H+, proton + (R)-Lactate -> H2O, water + (R)-S-Lactoylglutathione | chloroplast | - | ATBla_1_2G30630 | -
(R)-S-Lactoylglutathione methylglyoxal-lyase (isomerizing) | (R)-S-Lactoylglutathione -> Glutathione + H+, proton + Methylglyoxal | chloroplast | - | ATBla_1_1G59760 | -
(R)-S-Lactoylglutathione methylglyoxal-lyase (isomerizing) (reversible) | Glutathione + H+, proton + Methylglyoxal -> (R)-S-Lactoylglutathione | chloroplast | - | ATBla_1_1G59760 | -

Subsystem: MetaCyc:methylglyoxal degradation I